Pathway: Fructose and mannose metabolism - Dehalococcoides mccartyi CG4
KEGG pathway dmy00051
Organism: Dehalococcoides mccartyi CG4 (Prokaryotes > Bacteria > Chloroflexota > Dehalococcoides)
Projected from a reference pathway through KEGG orthologs, so not all of it need apply to this organism.
Class: Metabolism > Carbohydrate metabolism

GDP-Man biosynthesis, Fru-6P => GDP-Man (module M01000, partly present):
1) D-Fructose 6-phosphate <=> D-Mannose 6-phosphate. D-Mannose 6-phosphate <=> D-Fructose 6-phosphate (R00772, EC 5.3.1.8). Catalysed by glucose/mannose-6-phosphate isomerase: X793_02220.
2) D-Mannose 6-phosphate <=> D-Mannose 1-phosphate. Reaction R01818. No gene is listed for this step.
3) D-Mannose 1-phosphate => GDP-mannose. GTP + D-Mannose 1-phosphate <=> Diphosphate + GDP-mannose (R00885, EC 2.7.7.13). Catalysed by mannose-1-phosphate guanylyltransferase: X793_05470.

Further reactions:
D-Fructose 6-phosphate => D-Fructose 1,6-bisphosphate. ATP + D-Fructose 6-phosphate <=> ADP + D-Fructose 1,6-bisphosphate (R00756, EC 2.7.1.11). Catalysed by 6-phosphofructokinase 2: X793_06160.
D-Fructose 1,6-bisphosphate => D-Fructose 6-phosphate. D-Fructose 1,6-bisphosphate + H2O <=> D-Fructose 6-phosphate + Orthophosphate (R00762, EC 3.1.3.11). Catalysed by fructose 1,6-bisphosphate aldolase/phosphatase: X793_05555.
D-Fructose 1,6-bisphosphate <=> D-Glyceraldehyde 3-phosphate. D-Fructose 1,6-bisphosphate <=> Glycerone phosphate + D-Glyceraldehyde 3-phosphate (R01068, EC 4.1.2.13). Catalysed by fructose 1,6-bisphosphate aldolase/phosphatase: X793_05555.
D-Glyceraldehyde 3-phosphate <=> Glycerone phosphate (R01015, EC 5.3.1.1). Catalysed by triosephosphate isomerase (TIM): tpiA (X793_03185).
D-Fructose 1-phosphate <=> Glycerone phosphate + D-Glyceraldehyde (R02568, EC 4.1.2.13). Catalysed by fructose 1,6-bisphosphate aldolase/phosphatase: X793_05555.
GDP-mannose => 2-(alpha-D-Mannosyl)-3-phosphoglycerate. GDP-mannose + 3-Phospho-D-glycerate <=> GDP + 2-(alpha-D-Mannosyl)-3-phosphoglycerate (R05768, EC 2.4.1.217). Catalysed by mannosyl-3-phosphoglycerate synthase: X793_06240.
D-Sorbitol <=> D-Fructose. D-Sorbitol + NAD+ <=> D-Fructose + NADH + H+ (R00875, EC 1.1.1.14). Catalysed by L-iditol 2-dehydrogenase: X793_00650.
L-Fuculose 1-phosphate => (S)-Lactaldehyde + Glycerone phosphate. L-Fuculose 1-phosphate <=> Glycerone phosphate + (S)-Lactaldehyde (R02262, EC 4.1.2.17). Catalysed by L-fuculose-phosphate aldolase: X793_07580.
D-Allose 6-phosphate <=> D-Allulose 6-phosphate (R09030, EC 5.3.1.6). Catalysed by ribose 5-phosphate isomerase B: X793_02870.
